Organism: Saccharomyces cerevisiae
Category: Metabolite Pathway / Metabolic

Summary:
The biosynthesis of cardiolipin (CL) begins in the endoplasmic reticulum. Glycerone phosphate interacts with an NADPH resulting in the release of NADP and glycerol 3-phosphate. Glycerol 3-phosphate reacts with glycerol-3-phosphate O-acyltransferase resulting in the release of 1-acyl-sn-glycerol 3-phosphate (lysophosphatidic acid or LysoPA). The resulting compound reacts with an acyl-CoA via lysophosphatidate acyltransferase, resulting in the release of a phosphatidic acid (PA or 1,2-diacyl-sn-glycerol 3-phosphate). Phosphatidic acid is transported to the mitochondrial outer membrane. Once in, it gets transported into the mitochondrial inner membrane. The phosphatidic acid reacts with cytidine triphosphate through a phosphatidate cytidyltransferase resulting in the release of a CDP-diacylglycerol (CDP-DG). The resulting compound reacts with a glycerol 3-phosphate through a CDP-diacylglycerol-glycerol-3-phosphate 3-phosphatidyltransferase resulting in the release of cytidine monophosphate and phosphatidylglycerophosphate (PGP). PGP reacts with phosphatidylglycerophosphatase GEP4 resulting in the release of phosphatidylglycerol (PG). PG reacts with a CDP-DG through a cardiolipin synthase resulting in the release of CL and cytidine monophosphate. Cardiolipin remodelling begins with the removal of an acyl chain to form 1-monolysocardiolipin (1-MLCL) via the lipase Cld1p. This is followed by the enzyme Taz1p transferring an acyl chain from a phospholipid (e.g. phosphatidylcholine) to reform cardiolipin.

Reactions:
1. Hydrogen Ion + Glycerone phosphate + NADPH => NADP + Glycerol 3-phosphate
2. (2E)-Hexadecenoyl-CoA + Glycerol 3-phosphate => Coenzyme A + 1-palmitoylglycerol 3-phosphate; catalyst: Glycerol-3-phosphate O-acyltransferase (GPT2, SCT1)
3. Palmityl-CoA + 1-palmitoylglycerol 3-phosphate => Coenzyme A + PA(14:0/16:1(9Z)); catalyst: oleoyl-CoA: lysophosphatidate acyltransferase (LOA1, ALE1, TGL4, SLC1, TGL5)
4. Transport: PA(14:0/16:1(9Z)) [Mitochondrial Outer Membrane] => PA(14:0/16:1(9Z)) [Inner Membrane]; transporter: Ups1/Mdm35p heterodimer (UPS1, MDM35)
5. Transport: PA(14:0/16:1(9Z)) [Endoplasmic Reticulum] => PA(14:0/16:1(9Z)) [Mitochondrial Outer Membrane]; transporter: ERMES COMPLEX (MMM1, MDM12, MDM10, MDM34)
6. Cytidine triphosphate + Hydrogen Ion + PA(14:0/16:1(9Z)) => CDP-DG(14:0/16:1(9Z)) + Pyrophosphate; catalyst: Phosphatidate cytidylyltransferase (CDS1, TAM41); EC 2.7.7.41
7. CDP-DG(14:0/16:1(9Z)) + Glycerol 3-phosphate => Cytidine monophosphate + PGP(14:0/16:1(9Z)) + Hydrogen Ion; catalyst: CDP-diacylglycerol--glycerol-3-phosphate 3-phosphatidyltransferase (PGS1); EC 2.7.8.5
8. Water + PGP(14:0/16:1(9Z)) => PG(14:0/16:1(9Z)) + Phosphate; catalyst: Phosphatidylglycerophosphatase GEP4, mitochondrial (GEP4); EC 3.1.3.27
9. PG(14:0/16:1(9Z)) + CDP-DG(20:1(13Z)/22:0) => Cytidine monophosphate + Hydrogen Ion + CL(14:0/16:1(9Z)/20:1(13Z)/22:0); catalyst: Cardiolipin synthase (CMP-forming) (CRD1); EC 2.7.8.41
10. CL(14:0/16:1(9Z)/20:1(13Z)/22:0) => CL(14:0/16:1(9Z)/20:1(13Z)/22:0) (the change is not specified)
11. CL(14:0/16:1(9Z)/20:1(13Z)/22:0) => 1-MLCL(0:0/16:0/16:0/16:0); catalyst: lipase Cldp1 (CENPK1137D_3078)
12. 1-MLCL(0:0/16:0/16:0/16:0) => 2-MLCL(16:0/16:0/16:0/0:0)
13. 2-MLCL(16:0/16:0/16:0/0:0) => 2-MLCL(16:0/16:0/16:0/0:0) (the change is not specified)
14. 2-MLCL(16:0/16:0/16:0/0:0) => CL(14:0/16:1(9Z)/20:1(13Z)/22:0); catalyst: transacylase Taz1p (CENPK1137D_1833)

Proteins:
Glycerol-3-phosphate O-acyltransferase 2 (GPT2, P36148); Glycerol-3-phosphate O-acyltransferase 1 (SCT1, P32784); acyl-CoA:lyso-phospholipid acyltransferase (ALE1, Q08548); Probable 1-acyl-sn-glycerol-3-phosphate acyltransferase (SLC1, P33333); Lipase 4 (TGL4, P36165); Lysophosphatidic acid:oleoyl-CoA acyltransferase 1 (LOA1, Q06508); Lipase 5 (TGL5, Q12043); CDP-diacylglycerol--glycerol-3-phosphate 3-phosphatidyltransferase (PGS1, P25578); Phosphatidate cytidylyltransferase, mitochondrial (TAM41, P53230); Phosphatidylglycerophosphatase GEP4, mitochondrial (GEP4, P38812); Protein UPS1, mitochondrial (UPS1, Q05776); Mitochondrial distribution and morphology protein 34 (MDM34, P53083); Phosphatidate cytidylyltransferase (CDS1, P38221); Mitochondrial distribution and morphology protein 35 (MDM35, O60200); Maintenance of mitochondrial morphology protein 1 (MMM1, P41800); Mitochondrial distribution and morphology protein 10 (MDM10, P18409); Mitochondrial distribution and morphology protein 12 (MDM12, Q92328); Cardiolipin synthase (CMP-forming) (CRD1, Q07560); lipase Cldp1 (CENPK1137D_3078, N1P9W4); transacylase Taz1p (CENPK1137D_1833, N1NWI7)

Metabolites:
(2E)-Hexadecenoyl-CoA; 1-MLCL(0:0/16:0/16:0/16:0); 1-palmitoylglycerol 3-phosphate; 2-MLCL(16:0/16:0/16:0/0:0); CDP-DG(14:0/16:1(9Z)); CDP-DG(20:1(13Z)/22:0); CL(14:0/16:1(9Z)/20:1(13Z)/22:0); Coenzyme A; Cytidine monophosphate; Cytidine triphosphate; Glycerol 3-phosphate; Glycerone phosphate; Hydrogen Ion; NADP; NADPH; PA(14:0/16:1(9Z)); PG(14:0/16:1(9Z)); PGP(14:0/16:1(9Z)); Palmityl-CoA; Phosphate; Pyrophosphate; Water

References:
PMID 8196651, PMID 7961476, PMID 15210723, PMID 7476212, PMID 8789261, PMID 9169874, PMID 11544256, PMID 8196765, PMID 24374639, PMID 7608137, PMID 1332308, PMID 8972579, PMID 8203164

Pathway: Cardiolipin Biosynthesis CL(14:0/16:1(9Z)/20:1(13Z)/22:0) (SMP0008369, PW009227)